Glycerolipid metabolism - Thermosynechococcus sp. TA-1
KEGG pathway they00561
Organism: Thermosynechococcus sp. TA-1 (Prokaryotes > Bacteria > Cyanobacteriota > Thermosynechococcus)
Genes are placed on KEGG's reference pathway by orthology. The organism may not use every step.
Only part of this genome's gene assignments is listed here.
Class: Metabolism > Lipid metabolism

[Reactions]
* Acyl phosphate + sn-Glycerol 3-phosphate => 1-Acyl-sn-glycerol 3-phosphate. Acyl phosphate + sn-Glycerol 3-phosphate <=> 1-Acyl-sn-glycerol 3-phosphate + Orthophosphate (R12241, EC 2.3.1.275). Catalysed by acyl phosphate:glycerol-3-phosphate acyltransferase: plsY (JW907_01680).
* Acyl-[acyl-carrier protein] => Acyl phosphate. Acyl-[acyl-carrier protein] + Orthophosphate <=> Acyl phosphate + Acyl-carrier protein (R12240, EC 2.3.1.274). Catalysed by phosphate acyltransferase: plsX (JW907_05525).
